Path2Models BMID000000142534: Nicotinate and nicotinamide metabolism
Organism: Enterobacter cloacae subsp. dissolvens SDM
19 reactions and 18 genes.
The model assigns no subsystems; reactions are grouped by the KEGG pathway of their KEGG reaction, so a group may be only a fragment of its pathway. Arrows are two-way because the pipeline did not curate directions.

1. L-aspartate:NADP+ oxidoreductase (deaminating), EC 1.4.1.21
   H(+) + H(+) + Iminoaspartate + NADPH ⇌ L-aspartate(1-) + NADP(+)  (intracellular)
   Genes: A3UG_18775 or A3UG_17125

2. L-aspartate:NAD+ oxidoreductase (deaminating), EC 1.4.1.21
   H(+) + H(+) + NADH(2-) + Iminoaspartate ⇌ L-aspartate(1-) + NAD(+)  (intracellular)
   Genes: A3UG_18775 or A3UG_17125

3. L-aspartate:oxygen oxidoreductase, EC 1.4.3.16
   H(+) + hydrogen peroxide + Iminoaspartate ⇌ dioxygen + L-aspartate(1-)  (intracellular)
   Genes: A3UG_17125 or A3UG_18775

4. deamido-NAD+:ammonia ligase (AMP-forming), EC 6.3.1.5, 6.3.5.1
   H(+) + diphosphate(3-) + AMP + NAD(+) ⇌ NH4(+) + ATP + deamido-NAD(2-)  (intracellular)
   Genes: A3UG_09055

5. Deamino-NAD+ nucleotidohydrolase, EC 3.6.1.22, 3.6.1.9
   H2O + deamido-NAD(2-) ⇌ 2 H(+) + AMP + nicotinate beta-D-ribonucleotide  (intracellular)
   Genes: A3UG_01290

6. Nicotinate-nucleotide:pyrophosphate phosphoribosyltransferase (carboxylating), EC 2.4.2.19
   2 H(+) + 5-phosphoribosyl diphosphate + quinolinate(2-) ⇌ diphosphate(3-) + CO(2) + nicotinate beta-D-ribonucleotide  (intracellular)
   Genes: A3UG_03760

7. Nicotinate D-ribonucleotide phosphohydrolase, EC 3.1.3.5
   nicotinate beta-D-ribonucleotide + H2O ⇌ beta-D-ribosylnicotinate + phosphate  (intracellular)
   Genes: A3UG_03195 or A3UG_05365 or A3UG_16060 or A3UG_17995

8. Nicotinate D-ribonucleoside:orthophosphate ribosyltransferase, EC 2.4.2.1
   H(+) + nicotinate + alpha-D-ribose 1-phosphate(2-) ⇌ beta-D-ribosylnicotinate + phosphate  (intracellular)
   Genes: A3UG_03250

9. ATP:nicotinamide-nucleotide adenylyltransferase, EC 2.7.7.1, 2.7.7.18
   H(+) + nicotinate beta-D-ribonucleotide + ATP ⇌ diphosphate(3-) + deamido-NAD(2-)  (intracellular)
   Genes: A3UG_06255

10. Deamido-NAD+:L-glutamine amido-ligase (AMP-forming), EC 6.3.1.5, 6.3.5.1
   H2O + ATP + deamido-NAD(2-) + L-glutamine zwitterion ⇌ H(+) + diphosphate(3-) + AMP + NAD(+) + L-glutamate  (intracellular)
   Genes: A3UG_09055

11. NAD+ phosphohydrolase, EC 3.6.1.22, 3.6.1.9, 6.5.1.2
   H2O + NAD(+) ⇌ 2 H(+) + AMP + beta-nicotinamide D-ribonucleotide  (intracellular)
   Genes: A3UG_01290

12. ATP:nicotinamide-nucleotide adenylyltransferase, EC 2.7.7.1, 2.7.7.18
   H(+) + ATP + beta-nicotinamide D-ribonucleotide ⇌ diphosphate(3-) + NAD(+)  (intracellular)
   Genes: A3UG_06255

13. ATP:NAD+ 2'-phosphotransferase, EC 2.7.1.23
   H(+) + NADP(+) + ADP ⇌ ATP + NAD(+)  (intracellular)
   Genes: A3UG_17300 or A3UG_09825 or A3UG_09830 or A3UG_22335

14. NADPH:NAD+ oxidoreductase, EC 1.6.1.1, 1.6.1.2
   NADPH + NAD(+) ⇌ NADH(2-) + NADP(+)  (intracellular)
   Genes: A3UG_22335 or A3UG_09825 or A3UG_09830 or A3UG_17300

15. Nicotinate D-ribonucleotide:diphosphate phosphoribosyltransferase, EC 2.4.2.11
   H(+) + nicotinate + 5-phosphoribosyl diphosphate ⇌ diphosphate(3-) + nicotinate beta-D-ribonucleotide  (intracellular)
   Genes: A3UG_07660

16. Nicotinamide ribonucleotide phosphohydrolase, EC 3.1.3.5
   H2O + beta-nicotinamide D-ribonucleotide ⇌ beta-nicotinamide D-riboside + phosphate  (intracellular)
   Genes: A3UG_03195 or A3UG_05365 or A3UG_16060 or A3UG_17995

17. N-Ribosylnicotinamide:orthophosphate ribosyltransferase, EC 2.4.2.1
   H(+) + nicotinamide + alpha-D-ribose 1-phosphate(2-) ⇌ beta-nicotinamide D-riboside + phosphate  (intracellular)
   Genes: A3UG_03250

18. Nicotinamide amidohydrolase, EC 3.5.1.19
   H2O + nicotinamide ⇌ NH4(+) + nicotinate  (intracellular)
   Genes: A3UG_08930

19. glycerone phosphate:iminosuccinate alkyltransferase (cyclizing), EC 2.5.1.72
   Iminoaspartate + glycerone phosphate ⇌ 2 H2O + quinolinate(2-) + phosphate  (intracellular)
   Genes: A3UG_06590

Genes: A3UG_18775, A3UG_17125, A3UG_01290, A3UG_06590, A3UG_03760, A3UG_03195, A3UG_05365, A3UG_16060, A3UG_17995, A3UG_03250, A3UG_06255, A3UG_09055, A3UG_07660, A3UG_08930, A3UG_17300, A3UG_09825, A3UG_09830, A3UG_22335